Sulfur metabolism in Lactobacillus crispatus MV 1A US
Subsystem of AGORA2 Lactobacillus crispatus MV 1A US, a genome-scale metabolic model of Lactobacillus crispatus MV 1A US, version 2.01. It holds 4 reactions and 8 genes.
Reactions are grouped by the subsystem they have in other AGORA2 strains.

1. 2-mercaptoethanesulfonate,acetoacetate:NADP+ oxidoreductase
   Acetoacetate + Coenzyme M + NADP+ ⇌ CO2 + NADPH + 2-(2-Oxopropylthio)ethanesulfonate  (cytoplasm)
   Genes: trxB [WP_005718646.1]

2. S-Methyl-3-phospho-1-thio-D-glycerate phosphohydrolase
   H2O + S-Methyl-3-phospho-1-thio-D-glycerate ⇌ H+ + S-Methyl-1-thio-D-glycerate + phosphate  (cytoplasm)
   Genes: HMPREF0507_RS08870

3. Thioredoxin reductase (EC 1.8.1.9)
   H+ + NADPH + Oxidized thioredoxin ⇌ NADP+ + Reduced thioredoxin  (cytoplasm)
   Genes: HMPREF0507_RS01715 or HMPREF0507_RS08245

4. Thiosulfate thiol sulfurtransferase
   2 Reduced glutathione + thiosulfate(2-) ⇌ Oxidized glutathione + Hydrogen sulfide + Sulfite  (cytoplasm)
   Genes: WP_005719097.1 or WP_005721373.1 or HMPREF0507_RS00250 or E6A57_RS04325 [WP_005718858.1]